One subsystem of agita_genomic (mishakula-group/Dechloromonas_agitata_GSM), a genome-scale metabolic model of an organism or community that the file does not name: 17 reactions and 3 genes.

reaction | equation | compartment | EC | gene rule | PMID
ATP:2'-deoxy-5-hydroxymethylcytidine-5'-diphosphate phosphotransferase | ATP-c0 + 2'-Deoxy-5-hydroxymethylcytidine-5'-diphosphate <-> ADP-c0 + 2'-Deoxy-5-hydroxymethylcytidine-5'-triphosphate | cytosol | 2.7.4.6 | NZ_KI912532_1_2132336_2132755 | -
ATP:UDP phosphotransferase | ATP-c0 + UDP-c0 <-> ADP-c0 + UTP-c0 | cytosol | 2.7.4.6 | NZ_KI912532_1_2132336_2132755 | -
ATP:GDP phosphotransferase | ATP-c0 + GDP-c0 <-> ADP-c0 + GTP-c0 | cytosol | 2.7.4.6 | NZ_KI912532_1_2132336_2132755 | -
ATP:nucleoside-diphosphate phosphotransferase | ATP-c0 + NDP <-> ADP-c0 + NTP | cytosol | 2.7.4.6 | NZ_KI912532_1_2132336_2132755 | -
ATP:CDP phosphotransferase | ATP-c0 + CDP-c0 <-> ADP-c0 + CTP-c0 | cytosol | 2.7.4.6 | NZ_KI912532_1_2132336_2132755 | -
ATP:IDP phosphotransferase | ATP-c0 + IDP-c0 <-> ADP-c0 + ITP-c0 | cytosol | 2.7.4.6 | NZ_KI912532_1_2132336_2132755 | -
ATP:dADP phosphotransferase | ATP-c0 + dADP-c0 <-> ADP-c0 + dATP-c0 | cytosol | 2.7.4.6 | NZ_KI912532_1_2132336_2132755 | -
ATP:dGDP phosphotransferase | ATP-c0 + dGDP-c0 <-> ADP-c0 + dGTP-c0 | cytosol | 2.7.4.6 | NZ_KI912532_1_2132336_2132755 | -
ATP:dTDP phosphotransferase | ATP-c0 + dTDP-c0 <-> ADP-c0 + TTP-c0 | cytosol | 2.7.4.6 | NZ_KI912532_1_2132336_2132755 | -
ATP:dCDP phosphotransferase | ATP-c0 + dCDP-c0 <-> ADP-c0 + dCTP-c0 | cytosol | 2.7.4.6 | NZ_KI912532_1_2132336_2132755 | -
ATP:dUDP phosphotransferase | ATP-c0 + dUDP-c0 <-> ADP-c0 + dUTP-c0 | cytosol | 2.7.4.6 | NZ_KI912532_1_2132336_2132755 | -
ATP:dIDP phosphotransferase | ATP-c0 + dIDP-c0 <-> ADP-c0 + dITP-c0 | cytosol | 2.7.4.6 | NZ_KI912532_1_2132336_2132755 | -
2'-Deoxyadenosine 5'-diphosphate:oxidized-thioredoxin 2'-oxidoreductase | ADP-c0 + trdrd-c0 -> H2O-c0 + dADP-c0 + trdox-c0 | cytosol | 1.17.4.1 | NZ_KI912532_1_3023472_3026126 and NZ_KI912532_1_3027192_3028181 | -
2'-Deoxyribonucleoside diphosphate:oxidized-thioredoxin 2'-oxidoreductase | H2O-c0 + trdox-c0 + 2'-Deoxyribonucleoside diphosphate <-> trdrd-c0 + Ribonucleoside diphosphate | cytosol | 1.17.4.1 | NZ_KI912532_1_3023472_3026126 and NZ_KI912532_1_3027192_3028181 | -
2'-Deoxyguanosine 5'-diphosphate:oxidized-thioredoxin 2'-oxidoreductase | GDP-c0 + trdrd-c0 -> H2O-c0 + dGDP-c0 + trdox-c0 | cytosol | 1.17.4.1 | NZ_KI912532_1_3023472_3026126 and NZ_KI912532_1_3027192_3028181 | -
2'-Deoxyuridine 5'-diphosphate:oxidized-thioredoxin 2'-oxidoreductase | UDP-c0 + trdrd-c0 -> H2O-c0 + dUDP-c0 + trdox-c0 | cytosol | 1.17.4.1 | NZ_KI912532_1_3023472_3026126 and NZ_KI912532_1_3027192_3028181 | -
2'-Deoxycytidine diphosphate:oxidized-thioredoxin 2'-oxidoreductase | CDP-c0 + trdrd-c0 -> H2O-c0 + dCDP-c0 + trdox-c0 | cytosol | 1.17.4.1 | NZ_KI912532_1_3023472_3026126 and NZ_KI912532_1_3027192_3028181 | -

Subsystem: guanosine deoxyribonucleotides de novo biosynthesis I